One subsystem of agita_genomic (mishakula-group/Dechloromonas_agitata_GSM), a genome-scale metabolic model of an organism or community that the file does not name: 9 reactions and 2 genes.

1. (2E,6E)-farnesyl-diphosphate:isopentenyl-diphosphate cistransferase (adding 8 isopentenyl units), EC 2.5.1.31
   7 Isopentenyldiphosphate-c0 + trans,trans,cis-Geranylgeranyl diphosphate → 7 PPi-c0 + 7 H+-c0 + Bactoprenyl diphosphate-c0  (cytosol)
   Genes: NZ_KI912532_1_2846893_2846213

2. Undecaprenyl-diphosphate phosphohydrolase, EC 3.6.1.27
   H2O-c0 + Bactoprenyl diphosphate-c0 → Phosphate-c0 + 2 H+-c0 + Undecaprenylphosphate-c0  (cytosol)
   Genes: NZ_KI912532_1_1197712_1198530

3. trans,trans,cis-geranylgeranyl-diphosphate:isopentenyl-diphosphate, EC 2.5.1.31
   H+-c0 + Isopentenyldiphosphate-c0 + trans,trans,cis-Geranylgeranyl diphosphate → PPi-c0 + ditrans,dicis-Pentaprenyl diphosphate  (cytosol)
   Genes: NZ_KI912532_1_2846893_2846213

4. ditrans,dicis-pentaprenyl-diphosphate:isopentenyl-diphosphate, EC 2.5.1.31
   Isopentenyldiphosphate-c0 + ditrans,dicis-Pentaprenyl diphosphate → PPi-c0 + H+-c0 + ditrans,tricis-Hexaprenyl diphosphate  (cytosol)
   Genes: NZ_KI912532_1_2846893_2846213

5. ditrans,tricis-hexaprenyl-diphosphate:isopentenyl-diphosphate, EC 2.5.1.31
   Isopentenyldiphosphate-c0 + ditrans,tricis-Hexaprenyl diphosphate → PPi-c0 + H+-c0 + ditrans,tetracis-Heptaprenyl diphosphate  (cytosol)
   Genes: NZ_KI912532_1_2846893_2846213

6. ditrans,tetracis-heptaprenyl-diphosphate:isopentenyl-diphosphate, EC 2.5.1.31
   Isopentenyldiphosphate-c0 + ditrans,tetracis-Heptaprenyl diphosphate → PPi-c0 + H+-c0 + ditrans,pentacis-Octaprenyl diphosphate  (cytosol)
   Genes: NZ_KI912532_1_2846893_2846213

7. ditrans,pentacis-octaprenyl-diphosphate:isopentenyl-diphosphate, EC 2.5.1.31
   Isopentenyldiphosphate-c0 + ditrans,pentacis-Octaprenyl diphosphate → PPi-c0 + H+-c0 + ditrans,hexacis-Nonaprenyl diphosphate  (cytosol)
   Genes: NZ_KI912532_1_2846893_2846213

8. ditrans,hexacis-nonaprenyl-diphosphate:isopentenyl-diphosphate, EC 2.5.1.31
   Isopentenyldiphosphate-c0 + ditrans,hexacis-Nonaprenyl diphosphate → PPi-c0 + 3 H+-c0 + all trans Decaprenyl diphosphate-c0  (cytosol)
   Genes: NZ_KI912532_1_2846893_2846213

9. Di-trans-poly-cis-decaprenylcistransferase, EC 2.5.1.31
   Isopentenyldiphosphate-c0 + all trans Decaprenyl diphosphate-c0 → PPi-c0 + H+-c0 + Bactoprenyl diphosphate-c0  (cytosol)
   Genes: NZ_KI912532_1_2846893_2846213

Subsystem: di-trans,poly-cis-undecaprenyl phosphate biosynthesis